Methionine Metabolism in an organism or community that the file does not name
Subsystem of Caulo (uditakankananonononono/mega27-02-virtual-cell), a genome-scale metabolic model of an organism or community that the file does not name. It holds 16 reactions and 20 genes.
The model file names no subsystems; reactions are grouped by the subsystem or pathway that their identifiers have in BiGG, VMH, KEGG or MetaCyc, so a group may be only a fragment of its pathway.

- Acetyl-CoA + L-Homoserine -> O Acetyl L homoserine + Coenzyme A in the cytosol. Homoserine O trans acetylase (EC 2.3.1.31), encoded by CCNA_00559 or CCNA_03309 or (CCNA_00558 and CCNA_00559).
- O Acetyl L homoserine + L-Cysteine <-> Acetate + L-Cystathionine + H+ in the cytosol. Metb1 (rev) (EC 2.5.1.48), no gene assigned.
- L-Cystathionine + H2O -> L-Homocysteine + Ammonium + Pyruvate in the cytosol. Cystathionine b-lyase (EC 4.4.1.8), encoded by CCNA_01491.
- S-Adenosyl-L-homocysteine + H2O <-> Adenosine + L-Homocysteine in the cytosol. Adenosylhomocysteinase (EC 3.3.1.1), encoded by CCNA_00257 or CCNA_02349.
- S-Adenosyl-L-methionine + L-Homocysteine -> S-Adenosyl-L-homocysteine + H+ + L-Methionine in the cytosol. Homocysteine S-methyltransferase (EC 2.1.1.10), encoded by CCNA_02645.
- S-Adenosyl-L-homocysteine + H2O -> Adenine + S-Ribosyl-L-homocysteine in the cytosol. S-adenosylhomocysteine nucleosidase (EC 3.2.2.9), encoded by CCNA_02349.
- S-Adenosyl-L-methionine + Cytosine <-> 5-Methylcytosine + S-Adenosyl-L-homocysteine + H+ in the cytosol. Cytosine 5 methyltransferase (EC 2.1.1.37), encoded by CCNA_01085 or CCNA_03741.
- ATP + H2O + L-Methionine -> S-Adenosyl-L-methionine + Phosphate + Diphosphate in the cytosol. Methionine adenosyltransferase (EC 2.5.1.6), encoded by CCNA_00048.
- H2O + L-Methionine -> 2-Oxobutanoate + Methanethiol + Ammonium in the cytosol. Methionine g lyase (EC 4.4.1.11), encoded by CCNA_03271.
- Hydrogen peroxide + L-Methionine -> H2O + L-Methionine Sulfoxide in the cytosol. Methionine oxidation (spontaneous), spontaneous (no gene).
- L-Methionine Sulfoxide + Reduced thioredoxin -> H2O + L-Methionine + Oxidized thioredoxin in the cytosol. L-methionine-S-oxide reductase (EC 1.8.4.13, 1.8.4.14), encoded by CCNA_01046 or CCNA_02362 or CCNA_03653 or (CCNA_00109 and CCNA_01046) or (CCNA_00109 and CCNA_02362) or (CCNA_01046 and CCNA_03653) or (CCNA_02362 and CCNA_03653).
- Hydrogen peroxide + L-Methionine -> H2O + L-methionine-R-sulfoxide in the cytosol. Methionine oxidation 2 (spontaneous), spontaneous (no gene).
- L-methionine-R-sulfoxide + Reduced thioredoxin -> H2O + L-Methionine + Oxidized thioredoxin in the cytosol. L-methionine-R-sulfoxide reductase (EC 1.8.4.14), encoded by CCNA_01046 or CCNA_02265 or CCNA_02362 or CCNA_03653 or (CCNA_00109 and CCNA_01046) or (CCNA_00109 and CCNA_02362) or (CCNA_01046 and CCNA_03653) or (CCNA_02265 and CCNA_03653) or (CCNA_02362 and CCNA_03653).
- L-Homocysteine + 5 Methyltetrahydropteroyltri L glutamate C25H36N8O12 <-> Tetrahydropteroyltri L glutamate C24H34N8O12 + L-Methionine in the cytosol. MS_1, encoded by CCNA_01419.
- 5-Methyltetrahydrofolate + L-Homocysteine -> H+ + L-Methionine + 5,6,7,8-Tetrahydrofolate in the cytosol. Methionine synthase (EC 2.1.1.13), encoded by CCNA_00515 or CCNA_02221.
- Hydrogen sulfide + O-Succinyl-L-homoserine <-> H+ + L-Homocysteine + Succinate in the cytosol. O-succinylhomoserine lyase (H2S) (EC 2.5.1.-, 2.5.1.48), encoded by CCNA_02321.

Genes: CCNA_02349, CCNA_00257, CCNA_01491, CCNA_01085, CCNA_03741, CCNA_02645, CCNA_00559, CCNA_03309, CCNA_00558, CCNA_00048, CCNA_03271, CCNA_00515, CCNA_02221, CCNA_01046, CCNA_02362, CCNA_03653, CCNA_00109, CCNA_02265, CCNA_01419, CCNA_02321